One subsystem of filtered-Reactions.tbl (DriesClose/Validation-PaRMMoSaHN), a genome-scale metabolic model of an organism or community that the file does not name: 5 reactions and 2 genes.

1. (S)-malate:NAD+ oxidoreductase (decarboxylating), EC 1.1.1.38
   NAD + L-Malate → CO2 + Pyruvate + NADH  (cytosol)
   Genes: KDHFCO_08495
   KEGG R00214; MetaNetX MNXR101446

2. oxaloacetate carboxy-lyase (pyruvate-forming), EC 1.1.1.38
   H+ + Oxaloacetate → CO2 + Pyruvate  (cytosol)
   Genes: KDHFCO_03370
   KEGG R00217; MetaNetX MNXR102097

3. Acetate:CoA ligase (AMP-forming), EC 6.2.1.1
   ATP + CoA + Acetate → PPi + H+ + AMP + Acetyl-CoA  (cytosol)
   KEGG R00235; MetaNetX MNXR95413

4. ATP:acetate adenylyltransferase, EC 6.2.1.1
   ATP + Acetate → PPi + Acetyl adenylate  (cytosol)
   KEGG R00316; MetaNetX MNXR105307

5. acetyl adenylate:CoA acetyltransferase, EC 6.2.1.1
   CoA + Acetyl adenylate → H+ + AMP + Acetyl-CoA  (cytosol)
   KEGG R00236; MetaNetX MNXR105304

Genes: KDHFCO_08495, KDHFCO_03370

Subsystem: chitin degradation to ethanol